AGORA2 Streptococcus pneumoniae 6963 05: Valine, leucine, and isoleucine metabolism
Organism: Streptococcus pneumoniae 6963 05
22 reactions and 12 genes.

reaction | equation | compartment | EC | gene rule | PMID
dihydroxy-acid dehydratase (2,3-dihydroxy-3-methylbutanoate) | (R)-2,3-Dihydroxy-3-methylbutanoate -> 3-methyl-2-oxobutanoate + Water | cytosol | 4.2.1.9 | 760865.3.2035.peg | -
3-methyl-2-oxobutanoate synthase | 3-Carboxy-3-hydroxy-4-methylpentanoate + Coenzyme A + proton <-> 3-methyl-2-oxobutanoate + Acetyl-CoA + Water | cytosol | 2.3.3.13, 4.1.3.12 | 760865.3.1192.peg or 760865.3.1193.peg | -
Valine Transaminase | 2-Oxoglutarate + L-valine <-> 3-methyl-2-oxobutanoate + L-glutamate | cytosol | 2.6.1.42, 2.6.1.6 | 760865.3.808_18.peg | -
Isoleucine Transaminase | 2-Oxoglutarate + L-isoleucine <-> 3-methyl-2-oxopentanoate + L-glutamate | cytosol | 2.6.1.42 | 760865.3.808_18.peg | -
2-oxoisovalerate dehydrogenase (acylating; 3-methyl-2-oxopentanoate) | 3-methyl-2-oxopentanoate + Coenzyme A + Nicotinamide adenine dinucleotide -> 2-methylbutanoyl-CoA(4-) + Carbon dioxide + Nicotinamide adenine dinucleotide - reduced | cytosol | 1.2.1.25 | - | -
Leucine Transaminase | 2-Oxoglutarate + L-leucine <-> 4-methyl-2-oxopentanoate + L-glutamate | cytosol | 2.6.1.42, 2.6.1.6, 2.6.1.67 | 760865.3.808_18.peg | -
2-oxoisovalerate dehydrogenase (acylating; 4-methyl-2-oxopentaoate) | 4-methyl-2-oxopentanoate + Coenzyme A + Nicotinamide adenine dinucleotide <-> Carbon dioxide + Isovaleryl-CoA + Nicotinamide adenine dinucleotide - reduced | cytosol | 1.2.1.25 | - | -
(2R,3S)-3-methylmalate:NAD+ oxidoreductase | D-erythro-3-Methylmalate + Nicotinamide adenine dinucleotide -> 2-Oxobutanoate + Carbon dioxide + Nicotinamide adenine dinucleotide - reduced | cytosol | - | 760865.3.1191.peg | -
(S)-2-Aceto-2-hydroxybutanoate pyruvate-lyase (carboxylating) | 2-Oxobutanoate + Hydroxy ethyl Thiamin diphosphate <-> (S)-2-Aceto-2-hydroxybutanoate + Thiamine diphosphate | cytosol | 2.2.1.6 | 760865.3.419_6.peg or 760865.3.420_7.peg | -
(S)-2-Aceto-2-hydroxybutanoate isomerase | (S)-2-Aceto-2-hydroxybutanoate <-> (R)-3-Hydroxy-3-methyl-2-oxopentanoate | cytosol | 1.1.1.86, 5.4.99.3 | SPAR124_RS05260 | -
(R)-2,3-Dihydroxy-3-methylpentanoate:NADP+ oxidoreductase | (R)-2,3-Dihydroxy-3-methylpentanoate + Nicotinamide adenine dinucleotide phosphate <-> (R)-3-Hydroxy-3-methyl-2-oxopentanoate + proton + Nicotinamide adenine dinucleotide phosphate - reduced | cytosol | 1.1.1.86 | SPAR124_RS05260 | -
ketol-acid reductoisomerase (2-Acetolactate) | (S)-2-Aceto-2-hydroxybutanoate + proton + Nicotinamide adenine dinucleotide phosphate - reduced <-> (R)-2,3-Dihydroxy-3-methylpentanoate + Nicotinamide adenine dinucleotide phosphate | cytosol | 1.1.1.86 | 760865.3.421.peg | -
Dihydroxy-acid dehydratase (2,3-dihydroxy-3-methylpentanoate) | (R)-2,3-Dihydroxy-3-methylpentanoate -> 3-methyl-2-oxopentanoate + Water | cytosol | 4.2.1.9 | 760865.3.2035.peg | -
pyruvatethiamin diphosphate acetaldehydetransferase | proton + Pyruvate + Thiamine diphosphate -> Carbon dioxide + Hydroxy ethyl Thiamin diphosphate | cytosol | 2.2.1.6 | SPAR124_RS05250 and SPAR124_RS05255 | -
2-Acetolactate pyruvate-lyase (carboxylating) | (S)-2-Acetolactate + Thiamine diphosphate <-> Hydroxy ethyl Thiamin diphosphate + Pyruvate | cytosol | 2.2.1.6 | 760865.3.419_6.peg or 760865.3.420_7.peg | -
3-isopropylmalate dehydrogenase (EC 1.1.1.85) | 3-Carboxy-2-hydroxy-4-methylpentanoate + Nicotinamide adenine dinucleotide <-> 3-Carboxy-4-methyl-2-oxopentanoate + proton + Nicotinamide adenine dinucleotide - reduced | cytosol | 1.1.1.85 | 760865.3.1191.peg | -
2-Oxo-4-methyl-3-carboxypentanoate decarboxylation | 3-Carboxy-4-methyl-2-oxopentanoate + proton -> 4-methyl-2-oxopentanoate + Carbon dioxide | cytosol | 1.1.1.85 | - | -
3-isopropylmalate dehydratase | 3-Carboxy-2-hydroxy-4-methylpentanoate <-> 2-Isopropylmaleate + Water | cytosol | 4.2.1.33 | 760865.3.1189_16.peg | -
2-isopropylmalate hydratase | 2-Isopropylmaleate + Water <-> 3-Carboxy-3-hydroxy-4-methylpentanoate | cytosol | 4.2.1.33 | 760865.3.1189_16.peg | -
ketol-acid reductoisomerase (2,3-dihydroxy-3-methylbutanoate) | (R)-2,3-Dihydroxy-3-methylbutanoate + Nicotinamide adenine dinucleotide phosphate <-> (S)-2-Acetolactate + proton + Nicotinamide adenine dinucleotide phosphate - reduced | cytosol | 1.1.1.86 | 760865.3.421.peg | -
(S)-2-Acetolactate isomerase | (S)-2-Acetolactate <-> 2-Oxo-3-hydroxyisovalerate | cytosol | 5.4.99.3, 1.1.1.86 | 760865.3.421.peg | -
ketol-acid reductoisomerase (2,3-dihydroxy-3-methylbutanoate) | (R)-2,3-Dihydroxy-3-methylbutanoate + Nicotinamide adenine dinucleotide phosphate <-> 2-Oxo-3-hydroxyisovalerate + proton + Nicotinamide adenine dinucleotide phosphate - reduced | cytosol | 1.1.1.86 | 760865.3.421.peg | -